One subsystem of The Consensus Genome-Scale Metabolic Model of Yeast (SandraCastilloPriego/CarveFungi), a genome-scale metabolic model of Saccharomyces cerevisiae S288C: 365 reactions and 30 genes (part 1 of 3).

reaction | equation | compartment | EC | gene rule | PMID
alcohol dehydrogenase (glycerol, NADP) | D-glyceraldehyde + H+ + NADPH => glycerol + NADP(+) | cytoplasm | 1.1.1.-, 1.1.1.21 | YPR1 or GRE3 | 12210903
glycerol dehydrogenase (NADP-dependent) | glycerol + NADP(+) => glycerone + H+ + NADPH | cytoplasm | 1.1.1.156 | GCY1 | 11113971
dihydroxyacetone kinase | ATP + glycerone => ADP + dihydroxyacetone phosphate + H+ | cytoplasm | 2.7.1.28, 2.7.1.29 | DAK2 or DAK1 | -
glycerol kinase | ATP + glycerol => ADP + glycerol 3-phosphate + H+ | cytoplasm | 2.7.1.30 | GUT1 | -
glycerol-3-phosphatase | glycerol 3-phosphate + H2O => glycerol + phosphate | cytoplasm | 3.1.3.21 | GPP2 or GPP1 | -
glycerol-3-phosphate acyltransferase (16:0), ER membrane | 2 H+ + palmitoyl-CoA + glycerol 3-phosphate => coenzyme A + 1-acyl-sn-glycerol 3-phosphate (16:0) | endoplasmic reticulum membrane | 2.3.1.15, 2.3.1.42 | SCT1 or GPT2 | 22345606
1-acyl-sn-glycerol-3-phosphate acyltransferase (1-16:0, 2-16:1), ER membrane | palmitoleoyl-CoA(4-) + 1-acyl-sn-glycerol 3-phosphate (16:0) => coenzyme A + phosphatidate (1-16:0, 2-16:1) | endoplasmic reticulum membrane | 2.3.1.23, 2.3.1.51 | ALE1 | 22345606
PA phosphatase (1-16:0, 2-16:1), ER membrane | H2O + phosphatidate (1-16:0, 2-16:1) => 2 H+ + phosphate + diglyceride (1-16:0, 2-16:1) | endoplasmic reticulum membrane | 3.1.3.4 | PAH1 | 22345606
diacylglycerol acyltransferase (1-16:0, 2-16:1, 3-16:0), ER membrane | palmitoyl-CoA + diglyceride (1-16:0, 2-16:1) => coenzyme A + triglyceride (1-16:0, 2-16:1, 3-16:0) | endoplasmic reticulum membrane | 2.3.1.20, 2.3.1.22, 2.3.1.26 | ARE1 or ARE2 or DGA1 | 22345606
diacylglycerol acyltransferase (1-16:0, 2-16:1, 3-16:1), ER membrane | palmitoleoyl-CoA(4-) + diglyceride (1-16:0, 2-16:1) => coenzyme A + triglyceride (1-16:0, 2-16:1, 3-16:1) | endoplasmic reticulum membrane | 2.3.1.20, 2.3.1.22, 2.3.1.26 | ARE1 or ARE2 or DGA1 | 22345606
PE (1-16:0, 2-16:1) diacylglycerol (1-16:0, 2-16:1) acyltransferase, ER membrane | diglyceride (1-16:0, 2-16:1) + phosphatidylethanolamine (1-16:0, 2-16:1) <=> triglyceride (1-16:0, 2-16:1, 3-16:1) + 1-acylglycerophosphoethanolamine (16:0) | endoplasmic reticulum membrane | 2.3.1.158 | LRO1 | 22345606
PE (1-16:1, 2-16:1) diacylglycerol (1-16:0, 2-16:1) acyltransferase, ER membrane | diglyceride (1-16:0, 2-16:1) + phosphatidylethanolamine (1-16:1, 2-16:1) <=> triglyceride (1-16:0, 2-16:1, 3-16:1) + 1-acylglycerophosphoethanolamine (16:1) | endoplasmic reticulum membrane | 2.3.1.158 | LRO1 | 22345606
PE (1-18:0, 2-16:1) diacylglycerol (1-16:0, 2-16:1) acyltransferase, ER membrane | diglyceride (1-16:0, 2-16:1) + phosphatidylethanolamine (1-18:0, 2-16:1) <=> triglyceride (1-16:0, 2-16:1, 3-16:1) + 1-acylglycerophosphoethanolamine (18:0) | endoplasmic reticulum membrane | 2.3.1.158 | LRO1 | 22345606
PE (1-18:1, 2-16:1) diacylglycerol (1-16:0, 2-16:1) acyltransferase, ER membrane | diglyceride (1-16:0, 2-16:1) + phosphatidylethanolamine (1-18:1, 2-16:1) <=> triglyceride (1-16:0, 2-16:1, 3-16:1) + 1-acylglycerophosphoethanolamine (18:1) | endoplasmic reticulum membrane | 2.3.1.158 | LRO1 | 22345606
PC (1-16:0, 2-16:1) diacylglycerol (1-16:0, 2-16:1) acyltransferase, ER membrane | diglyceride (1-16:0, 2-16:1) + phosphatidylcholine (1-16:0, 2-16:1) <=> triglyceride (1-16:0, 2-16:1, 3-16:1) + 1-acylglycerophosphocholine (16:0) | endoplasmic reticulum membrane | 2.3.1.158 | LRO1 | 22345606
PC (1-16:1, 2-16:1) diacylglycerol (1-16:0, 2-16:1) acyltransferase, ER membrane | diglyceride (1-16:0, 2-16:1) + phosphatidylcholine (1-16:1, 2-16:1) <=> triglyceride (1-16:0, 2-16:1, 3-16:1) + 1-acylglycerophosphocholine (16:1) | endoplasmic reticulum membrane | 2.3.1.158 | LRO1 | 22345606
PC (1-18:0, 2-16:1) diacylglycerol (1-16:0, 2-16:1) acyltransferase, ER membrane | diglyceride (1-16:0, 2-16:1) + phosphatidylcholine (1-18:0, 2-16:1) <=> triglyceride (1-16:0, 2-16:1, 3-16:1) + 1-acylglycerophosphocholine (18:0) | endoplasmic reticulum membrane | 2.3.1.158 | LRO1 | 22345606
PC (1-18:1, 2-16:1) diacylglycerol (1-16:0, 2-16:1) acyltransferase, ER membrane | diglyceride (1-16:0, 2-16:1) + phosphatidylcholine (1-18:1, 2-16:1) <=> triglyceride (1-16:0, 2-16:1, 3-16:1) + 1-acylglycerophosphocholine (18:1) | endoplasmic reticulum membrane | 2.3.1.158 | LRO1 | 22345606
PC (1-18:1, 2-18:1) diacylglycerol (1-16:0, 2-16:1) acyltransferase, ER membrane | diglyceride (1-16:0, 2-16:1) + phosphatidylcholine (1-18:1, 2-18:1) <=> triglyceride (1-16:0, 2-16:1, 3-18:1) + 1-acylglycerophosphocholine (18:1) | endoplasmic reticulum membrane | 2.3.1.158 | LRO1 | 22345606
PE (1-16:0, 2-18:1) diacylglycerol (1-16:0, 2-16:1) acyltransferase, ER membrane | diglyceride (1-16:0, 2-16:1) + phosphatidylethanolamine (1-16:0, 2-18:1) <=> triglyceride (1-16:0, 2-16:1, 3-18:1) + 1-acylglycerophosphoethanolamine (16:0) | endoplasmic reticulum membrane | 2.3.1.158 | LRO1 | 22345606
PE (1-16:1, 2-18:1) diacylglycerol (1-16:0, 2-16:1) acyltransferase, ER membrane | diglyceride (1-16:0, 2-16:1) + phosphatidylethanolamine (1-16:1, 2-18:1) <=> triglyceride (1-16:0, 2-16:1, 3-18:1) + 1-acylglycerophosphoethanolamine (16:1) | endoplasmic reticulum membrane | 2.3.1.158 | LRO1 | 22345606
PE (1-18:0, 2-18:1) diacylglycerol (1-16:0, 2-16:1) acyltransferase, ER membrane | diglyceride (1-16:0, 2-16:1) + phosphatidylethanolamine (1-18:0, 2-18:1) <=> triglyceride (1-16:0, 2-16:1, 3-18:1) + 1-acylglycerophosphoethanolamine (18:0) | endoplasmic reticulum membrane | 2.3.1.158 | LRO1 | 22345606
PE (1-18:1, 2-18:1) diacylglycerol (1-16:0, 2-16:1) acyltransferase, ER membrane | diglyceride (1-16:0, 2-16:1) + phosphatidylethanolamine (1-18:1, 2-18:1) <=> triglyceride (1-16:0, 2-16:1, 3-18:1) + 1-acylglycerophosphoethanolamine (18:1) | endoplasmic reticulum membrane | 2.3.1.158 | LRO1 | 22345606
PC (1-16:0, 2-18:1) diacylglycerol (1-16:0, 2-16:1) acyltransferase, ER membrane | diglyceride (1-16:0, 2-16:1) + phosphatidylcholine (1-16:0, 2-18:1) <=> triglyceride (1-16:0, 2-16:1, 3-18:1) + 1-acylglycerophosphocholine (16:0) | endoplasmic reticulum membrane | 2.3.1.158 | LRO1 | 22345606
PC (1-16:1, 2-18:1) diacylglycerol (1-16:0, 2-16:1) acyltransferase, ER membrane | diglyceride (1-16:0, 2-16:1) + phosphatidylcholine (1-16:1, 2-18:1) <=> triglyceride (1-16:0, 2-16:1, 3-18:1) + 1-acylglycerophosphocholine (16:1) | endoplasmic reticulum membrane | 2.3.1.158 | LRO1 | 22345606
PC (1-18:0, 2-18:1) diacylglycerol (1-16:0, 2-16:1) acyltransferase, ER membrane | diglyceride (1-16:0, 2-16:1) + phosphatidylcholine (1-18:0, 2-18:1) <=> triglyceride (1-16:0, 2-16:1, 3-18:1) + 1-acylglycerophosphocholine (18:0) | endoplasmic reticulum membrane | 2.3.1.158 | LRO1 | 22345606
PC (1-18:0, 2-16:1) diacylglycerol (1-16:1, 2-16:1) acyltransferase, ER membrane | diglyceride (1-16:1, 2-16:1) + phosphatidylcholine (1-18:0, 2-16:1) <=> triglyceride (1-16:1, 2-16:1, 3-16:1) + 1-acylglycerophosphocholine (18:0) | endoplasmic reticulum membrane | 2.3.1.158 | LRO1 | 22345606
PE (1-16:0, 2-16:1) diacylglycerol (1-16:1, 2-16:1) acyltransferase, ER membrane | diglyceride (1-16:1, 2-16:1) + phosphatidylethanolamine (1-16:0, 2-16:1) <=> triglyceride (1-16:1, 2-16:1, 3-16:1) + 1-acylglycerophosphoethanolamine (16:0) | endoplasmic reticulum membrane | 2.3.1.158 | LRO1 | 22345606
PE (1-16:1, 2-16:1) diacylglycerol (1-16:1, 2-16:1) acyltransferase, ER membrane | diglyceride (1-16:1, 2-16:1) + phosphatidylethanolamine (1-16:1, 2-16:1) <=> triglyceride (1-16:1, 2-16:1, 3-16:1) + 1-acylglycerophosphoethanolamine (16:1) | endoplasmic reticulum membrane | 2.3.1.158 | LRO1 | 22345606
PE (1-18:0, 2-16:1) diacylglycerol (1-16:1, 2-16:1) acyltransferase, ER membrane | diglyceride (1-16:1, 2-16:1) + phosphatidylethanolamine (1-18:0, 2-16:1) <=> triglyceride (1-16:1, 2-16:1, 3-16:1) + 1-acylglycerophosphoethanolamine (18:0) | endoplasmic reticulum membrane | 2.3.1.158 | LRO1 | 22345606
PE (1-18:1, 2-16:1) diacylglycerol (1-16:1, 2-16:1) acyltransferase, ER membrane | diglyceride (1-16:1, 2-16:1) + phosphatidylethanolamine (1-18:1, 2-16:1) <=> triglyceride (1-16:1, 2-16:1, 3-16:1) + 1-acylglycerophosphoethanolamine (18:1) | endoplasmic reticulum membrane | 2.3.1.158 | LRO1 | 22345606
PC (1-16:0, 2-16:1) diacylglycerol (1-16:1, 2-16:1) acyltransferase, ER membrane | diglyceride (1-16:1, 2-16:1) + phosphatidylcholine (1-16:0, 2-16:1) <=> triglyceride (1-16:1, 2-16:1, 3-16:1) + 1-acylglycerophosphocholine (16:0) | endoplasmic reticulum membrane | 2.3.1.158 | LRO1 | 22345606
PC (1-16:1, 2-16:1) diacylglycerol (1-16:1, 2-16:1) acyltransferase, ER membrane | diglyceride (1-16:1, 2-16:1) + phosphatidylcholine (1-16:1, 2-16:1) <=> triglyceride (1-16:1, 2-16:1, 3-16:1) + 1-acylglycerophosphocholine (16:1) | endoplasmic reticulum membrane | 2.3.1.158 | LRO1 | 22345606
PC (1-18:1, 2-16:1) diacylglycerol (1-16:1, 2-16:1) acyltransferase, ER membrane | diglyceride (1-16:1, 2-16:1) + phosphatidylcholine (1-18:1, 2-16:1) <=> triglyceride (1-16:1, 2-16:1, 3-16:1) + 1-acylglycerophosphocholine (18:1) | endoplasmic reticulum membrane | 2.3.1.158 | LRO1 | 22345606
PC (1-18:1, 2-18:1) diacylglycerol (1-16:1, 2-16:1) acyltransferase, ER membrane | diglyceride (1-16:1, 2-16:1) + phosphatidylcholine (1-18:1, 2-18:1) <=> triglyceride (1-16:1, 2-16:1, 3-18:1) + 1-acylglycerophosphocholine (18:1) | endoplasmic reticulum membrane | 2.3.1.158 | LRO1 | 22345606
PE (1-16:0, 2-18:1) diacylglycerol (1-16:1, 2-16:1) acyltransferase, ER membrane | diglyceride (1-16:1, 2-16:1) + phosphatidylethanolamine (1-16:0, 2-18:1) <=> triglyceride (1-16:1, 2-16:1, 3-18:1) + 1-acylglycerophosphoethanolamine (16:0) | endoplasmic reticulum membrane | 2.3.1.158 | LRO1 | 22345606
PE (1-16:1, 2-18:1) diacylglycerol (1-16:1, 2-16:1) acyltransferase, ER membrane | diglyceride (1-16:1, 2-16:1) + phosphatidylethanolamine (1-16:1, 2-18:1) <=> triglyceride (1-16:1, 2-16:1, 3-18:1) + 1-acylglycerophosphoethanolamine (16:1) | endoplasmic reticulum membrane | 2.3.1.158 | LRO1 | 22345606
PE (1-18:0, 2-18:1) diacylglycerol (1-16:1, 2-16:1) acyltransferase, ER membrane | diglyceride (1-16:1, 2-16:1) + phosphatidylethanolamine (1-18:0, 2-18:1) <=> triglyceride (1-16:1, 2-16:1, 3-18:1) + 1-acylglycerophosphoethanolamine (18:0) | endoplasmic reticulum membrane | 2.3.1.158 | LRO1 | 22345606
PE (1-18:1, 2-18:1) diacylglycerol (1-16:1, 2-16:1) acyltransferase, ER membrane | diglyceride (1-16:1, 2-16:1) + phosphatidylethanolamine (1-18:1, 2-18:1) <=> triglyceride (1-16:1, 2-16:1, 3-18:1) + 1-acylglycerophosphoethanolamine (18:1) | endoplasmic reticulum membrane | 2.3.1.158 | LRO1 | 22345606
PC (1-16:0, 2-18:1) diacylglycerol (1-16:1, 2-16:1) acyltransferase, ER membrane | diglyceride (1-16:1, 2-16:1) + phosphatidylcholine (1-16:0, 2-18:1) <=> triglyceride (1-16:1, 2-16:1, 3-18:1) + 1-acylglycerophosphocholine (16:0) | endoplasmic reticulum membrane | 2.3.1.158 | LRO1 | 22345606
PC (1-16:1, 2-18:1) diacylglycerol (1-16:1, 2-16:1) acyltransferase, ER membrane | diglyceride (1-16:1, 2-16:1) + phosphatidylcholine (1-16:1, 2-18:1) <=> triglyceride (1-16:1, 2-16:1, 3-18:1) + 1-acylglycerophosphocholine (16:1) | endoplasmic reticulum membrane | 2.3.1.158 | LRO1 | 22345606
PC (1-18:0, 2-18:1) diacylglycerol (1-16:1, 2-16:1) acyltransferase, ER membrane | diglyceride (1-16:1, 2-16:1) + phosphatidylcholine (1-18:0, 2-18:1) <=> triglyceride (1-16:1, 2-16:1, 3-18:1) + 1-acylglycerophosphocholine (18:0) | endoplasmic reticulum membrane | 2.3.1.158 | LRO1 | 22345606
PC (1-18:0, 2-16:1) diacylglycerol (1-18:0, 2-16:1) acyltransferase, ER membrane | diglyceride (1-18:0, 2-16:1) + phosphatidylcholine (1-18:0, 2-16:1) <=> triglyceride (1-18:0, 2-16:1, 3-16:1) + 1-acylglycerophosphocholine (18:0) | endoplasmic reticulum membrane | 2.3.1.158 | LRO1 | 22345606
PE (1-16:0, 2-16:1) diacylglycerol (1-18:0, 2-16:1) acyltransferase, ER membrane | diglyceride (1-18:0, 2-16:1) + phosphatidylethanolamine (1-16:0, 2-16:1) <=> triglyceride (1-18:0, 2-16:1, 3-16:1) + 1-acylglycerophosphoethanolamine (16:0) | endoplasmic reticulum membrane | 2.3.1.158 | LRO1 | 22345606
PE (1-16:1, 2-16:1) diacylglycerol (1-18:0, 2-16:1) acyltransferase, ER membrane | diglyceride (1-18:0, 2-16:1) + phosphatidylethanolamine (1-16:1, 2-16:1) <=> triglyceride (1-18:0, 2-16:1, 3-16:1) + 1-acylglycerophosphoethanolamine (16:1) | endoplasmic reticulum membrane | 2.3.1.158 | LRO1 | 22345606
PE (1-18:0, 2-16:1) diacylglycerol (1-18:0, 2-16:1) acyltransferase, ER membrane | diglyceride (1-18:0, 2-16:1) + phosphatidylethanolamine (1-18:0, 2-16:1) <=> triglyceride (1-18:0, 2-16:1, 3-16:1) + 1-acylglycerophosphoethanolamine (18:0) | endoplasmic reticulum membrane | 2.3.1.158 | LRO1 | 22345606
PE (1-18:1, 2-16:1) diacylglycerol (1-18:0, 2-16:1) acyltransferase, ER membrane | diglyceride (1-18:0, 2-16:1) + phosphatidylethanolamine (1-18:1, 2-16:1) <=> triglyceride (1-18:0, 2-16:1, 3-16:1) + 1-acylglycerophosphoethanolamine (18:1) | endoplasmic reticulum membrane | 2.3.1.158 | LRO1 | 22345606
PC (1-16:0, 2-16:1) diacylglycerol (1-18:0, 2-16:1) acyltransferase, ER membrane | diglyceride (1-18:0, 2-16:1) + phosphatidylcholine (1-16:0, 2-16:1) <=> triglyceride (1-18:0, 2-16:1, 3-16:1) + 1-acylglycerophosphocholine (16:0) | endoplasmic reticulum membrane | 2.3.1.158 | LRO1 | 22345606
PC (1-16:1, 2-16:1) diacylglycerol (1-18:0, 2-16:1) acyltransferase, ER membrane | diglyceride (1-18:0, 2-16:1) + phosphatidylcholine (1-16:1, 2-16:1) <=> triglyceride (1-18:0, 2-16:1, 3-16:1) + 1-acylglycerophosphocholine (16:1) | endoplasmic reticulum membrane | 2.3.1.158 | LRO1 | 22345606
PC (1-18:1, 2-16:1) diacylglycerol (1-18:0, 2-16:1) acyltransferase, ER membrane | diglyceride (1-18:0, 2-16:1) + phosphatidylcholine (1-18:1, 2-16:1) <=> triglyceride (1-18:0, 2-16:1, 3-16:1) + 1-acylglycerophosphocholine (18:1) | endoplasmic reticulum membrane | 2.3.1.158 | LRO1 | 22345606
PC (1-18:1, 2-18:1) diacylglycerol (1-18:0, 2-16:1) acyltransferase, ER membrane | diglyceride (1-18:0, 2-16:1) + phosphatidylcholine (1-18:1, 2-18:1) <=> triglyceride (1-18:0, 2-16:1, 3-18:1) + 1-acylglycerophosphocholine (18:1) | endoplasmic reticulum membrane | 2.3.1.158 | LRO1 | 22345606
PE (1-16:0, 2-18:1) diacylglycerol (1-18:0, 2-16:1) acyltransferase, ER membrane | diglyceride (1-18:0, 2-16:1) + phosphatidylethanolamine (1-16:0, 2-18:1) <=> triglyceride (1-18:0, 2-16:1, 3-18:1) + 1-acylglycerophosphoethanolamine (16:0) | endoplasmic reticulum membrane | 2.3.1.158 | LRO1 | 22345606
PE (1-16:1, 2-18:1) diacylglycerol (1-18:0, 2-16:1) acyltransferase, ER membrane | diglyceride (1-18:0, 2-16:1) + phosphatidylethanolamine (1-16:1, 2-18:1) <=> triglyceride (1-18:0, 2-16:1, 3-18:1) + 1-acylglycerophosphoethanolamine (16:1) | endoplasmic reticulum membrane | 2.3.1.158 | LRO1 | 22345606
PE (1-18:0, 2-18:1) diacylglycerol (1-18:0, 2-16:1) acyltransferase, ER membrane | diglyceride (1-18:0, 2-16:1) + phosphatidylethanolamine (1-18:0, 2-18:1) <=> triglyceride (1-18:0, 2-16:1, 3-18:1) + 1-acylglycerophosphoethanolamine (18:0) | endoplasmic reticulum membrane | 2.3.1.158 | LRO1 | 22345606
PE (1-18:1, 2-18:1) diacylglycerol (1-18:0, 2-16:1) acyltransferase, ER membrane | diglyceride (1-18:0, 2-16:1) + phosphatidylethanolamine (1-18:1, 2-18:1) <=> triglyceride (1-18:0, 2-16:1, 3-18:1) + 1-acylglycerophosphoethanolamine (18:1) | endoplasmic reticulum membrane | 2.3.1.158 | LRO1 | 22345606
PC (1-16:0, 2-18:1) diacylglycerol (1-18:0, 2-16:1) acyltransferase, ER membrane | diglyceride (1-18:0, 2-16:1) + phosphatidylcholine (1-16:0, 2-18:1) <=> triglyceride (1-18:0, 2-16:1, 3-18:1) + 1-acylglycerophosphocholine (16:0) | endoplasmic reticulum membrane | 2.3.1.158 | LRO1 | 22345606
PC (1-16:1, 2-18:1) diacylglycerol (1-18:0, 2-16:1) acyltransferase, ER membrane | diglyceride (1-18:0, 2-16:1) + phosphatidylcholine (1-16:1, 2-18:1) <=> triglyceride (1-18:0, 2-16:1, 3-18:1) + 1-acylglycerophosphocholine (16:1) | endoplasmic reticulum membrane | 2.3.1.158 | LRO1 | 22345606
PC (1-18:0, 2-18:1) diacylglycerol (1-18:0, 2-16:1) acyltransferase, ER membrane | diglyceride (1-18:0, 2-16:1) + phosphatidylcholine (1-18:0, 2-18:1) <=> triglyceride (1-18:0, 2-16:1, 3-18:1) + 1-acylglycerophosphocholine (18:0) | endoplasmic reticulum membrane | 2.3.1.158 | LRO1 | 22345606
PC (1-18:0, 2-16:1) diacylglycerol (1-18:1, 2-16:1) acyltransferase, ER membrane | diglyceride (1-18:1, 2-16:1) + phosphatidylcholine (1-18:0, 2-16:1) <=> triglyceride (1-18:1, 2-16:1, 3-16:1) + 1-acylglycerophosphocholine (18:0) | endoplasmic reticulum membrane | 2.3.1.158 | LRO1 | 22345606
PE (1-16:0, 2-16:1) diacylglycerol (1-18:1, 2-16:1) acyltransferase, ER membrane | diglyceride (1-18:1, 2-16:1) + phosphatidylethanolamine (1-16:0, 2-16:1) <=> triglyceride (1-18:1, 2-16:1, 3-16:1) + 1-acylglycerophosphoethanolamine (16:0) | endoplasmic reticulum membrane | 2.3.1.158 | LRO1 | 22345606
PE (1-16:1, 2-16:1) diacylglycerol (1-18:1, 2-16:1) acyltransferase, ER membrane | diglyceride (1-18:1, 2-16:1) + phosphatidylethanolamine (1-16:1, 2-16:1) <=> triglyceride (1-18:1, 2-16:1, 3-16:1) + 1-acylglycerophosphoethanolamine (16:1) | endoplasmic reticulum membrane | 2.3.1.158 | LRO1 | 22345606
PE (1-18:0, 2-16:1) diacylglycerol (1-18:1, 2-16:1) acyltransferase, ER membrane | diglyceride (1-18:1, 2-16:1) + phosphatidylethanolamine (1-18:0, 2-16:1) <=> triglyceride (1-18:1, 2-16:1, 3-16:1) + 1-acylglycerophosphoethanolamine (18:0) | endoplasmic reticulum membrane | 2.3.1.158 | LRO1 | 22345606
PE (1-18:1, 2-16:1) diacylglycerol (1-18:1, 2-16:1) acyltransferase, ER membrane | diglyceride (1-18:1, 2-16:1) + phosphatidylethanolamine (1-18:1, 2-16:1) <=> triglyceride (1-18:1, 2-16:1, 3-16:1) + 1-acylglycerophosphoethanolamine (18:1) | endoplasmic reticulum membrane | 2.3.1.158 | LRO1 | 22345606
PC (1-16:0, 2-16:1) diacylglycerol (1-18:1, 2-16:1) acyltransferase, ER membrane | diglyceride (1-18:1, 2-16:1) + phosphatidylcholine (1-16:0, 2-16:1) <=> triglyceride (1-18:1, 2-16:1, 3-16:1) + 1-acylglycerophosphocholine (16:0) | endoplasmic reticulum membrane | 2.3.1.158 | LRO1 | 22345606
PC (1-16:1, 2-16:1) diacylglycerol (1-18:1, 2-16:1) acyltransferase, ER membrane | diglyceride (1-18:1, 2-16:1) + phosphatidylcholine (1-16:1, 2-16:1) <=> triglyceride (1-18:1, 2-16:1, 3-16:1) + 1-acylglycerophosphocholine (16:1) | endoplasmic reticulum membrane | 2.3.1.158 | LRO1 | 22345606
PC (1-18:1, 2-16:1) diacylglycerol (1-18:1, 2-16:1) acyltransferase, ER membrane | diglyceride (1-18:1, 2-16:1) + phosphatidylcholine (1-18:1, 2-16:1) <=> triglyceride (1-18:1, 2-16:1, 3-16:1) + 1-acylglycerophosphocholine (18:1) | endoplasmic reticulum membrane | 2.3.1.158 | LRO1 | 22345606
PC (1-18:1, 2-18:1) diacylglycerol (1-18:1, 2-16:1) acyltransferase, ER membrane | diglyceride (1-18:1, 2-16:1) + phosphatidylcholine (1-18:1, 2-18:1) <=> triglyceride (1-18:1, 2-16:1, 3-18:1) + 1-acylglycerophosphocholine (18:1) | endoplasmic reticulum membrane | 2.3.1.158 | LRO1 | 22345606
PE (1-16:0, 2-18:1) diacylglycerol (1-18:1, 2-16:1) acyltransferase, ER membrane | diglyceride (1-18:1, 2-16:1) + phosphatidylethanolamine (1-16:0, 2-18:1) <=> triglyceride (1-18:1, 2-16:1, 3-18:1) + 1-acylglycerophosphoethanolamine (16:0) | endoplasmic reticulum membrane | 2.3.1.158 | LRO1 | 22345606
PE (1-16:1, 2-18:1) diacylglycerol (1-18:1, 2-16:1) acyltransferase, ER membrane | diglyceride (1-18:1, 2-16:1) + phosphatidylethanolamine (1-16:1, 2-18:1) <=> triglyceride (1-18:1, 2-16:1, 3-18:1) + 1-acylglycerophosphoethanolamine (16:1) | endoplasmic reticulum membrane | 2.3.1.158 | LRO1 | 22345606
PE (1-18:0, 2-18:1) diacylglycerol (1-18:1, 2-16:1) acyltransferase, ER membrane | diglyceride (1-18:1, 2-16:1) + phosphatidylethanolamine (1-18:0, 2-18:1) <=> triglyceride (1-18:1, 2-16:1, 3-18:1) + 1-acylglycerophosphoethanolamine (18:0) | endoplasmic reticulum membrane | 2.3.1.158 | LRO1 | 22345606
PE (1-18:1, 2-18:1) diacylglycerol (1-18:1, 2-16:1) acyltransferase, ER membrane | diglyceride (1-18:1, 2-16:1) + phosphatidylethanolamine (1-18:1, 2-18:1) <=> triglyceride (1-18:1, 2-16:1, 3-18:1) + 1-acylglycerophosphoethanolamine (18:1) | endoplasmic reticulum membrane | 2.3.1.158 | LRO1 | 22345606
PC (1-16:0, 2-18:1) diacylglycerol (1-18:1, 2-16:1) acyltransferase, ER membrane | diglyceride (1-18:1, 2-16:1) + phosphatidylcholine (1-16:0, 2-18:1) <=> triglyceride (1-18:1, 2-16:1, 3-18:1) + 1-acylglycerophosphocholine (16:0) | endoplasmic reticulum membrane | 2.3.1.158 | LRO1 | 22345606
PC (1-16:1, 2-18:1) diacylglycerol (1-18:1, 2-16:1) acyltransferase, ER membrane | diglyceride (1-18:1, 2-16:1) + phosphatidylcholine (1-16:1, 2-18:1) <=> triglyceride (1-18:1, 2-16:1, 3-18:1) + 1-acylglycerophosphocholine (16:1) | endoplasmic reticulum membrane | 2.3.1.158 | LRO1 | 22345606
PC (1-18:0, 2-18:1) diacylglycerol (1-18:1, 2-16:1) acyltransferase, ER membrane | diglyceride (1-18:1, 2-16:1) + phosphatidylcholine (1-18:0, 2-18:1) <=> triglyceride (1-18:1, 2-16:1, 3-18:1) + 1-acylglycerophosphocholine (18:0) | endoplasmic reticulum membrane | 2.3.1.158 | LRO1 | 22345606
PC (1-18:0, 2-16:1) diacylglycerol (1-16:0, 2-18:1) acyltransferase, ER membrane | diglyceride (1-16:0, 2-18:1) + phosphatidylcholine (1-18:0, 2-16:1) <=> triglyceride (1-16:0, 2-18:1, 3-16:1) + 1-acylglycerophosphocholine (18:0) | endoplasmic reticulum membrane | 2.3.1.158 | LRO1 | 22345606
PE (1-16:0, 2-16:1) diacylglycerol (1-16:0, 2-18:1) acyltransferase, ER membrane | diglyceride (1-16:0, 2-18:1) + phosphatidylethanolamine (1-16:0, 2-16:1) <=> triglyceride (1-16:0, 2-18:1, 3-16:1) + 1-acylglycerophosphoethanolamine (16:0) | endoplasmic reticulum membrane | 2.3.1.158 | LRO1 | 22345606
PE (1-16:1, 2-16:1) diacylglycerol (1-16:0, 2-18:1) acyltransferase, ER membrane | diglyceride (1-16:0, 2-18:1) + phosphatidylethanolamine (1-16:1, 2-16:1) <=> triglyceride (1-16:0, 2-18:1, 3-16:1) + 1-acylglycerophosphoethanolamine (16:1) | endoplasmic reticulum membrane | 2.3.1.158 | LRO1 | 22345606
PE (1-18:0, 2-16:1) diacylglycerol (1-16:0, 2-18:1) acyltransferase, ER membrane | diglyceride (1-16:0, 2-18:1) + phosphatidylethanolamine (1-18:0, 2-16:1) <=> triglyceride (1-16:0, 2-18:1, 3-16:1) + 1-acylglycerophosphoethanolamine (18:0) | endoplasmic reticulum membrane | 2.3.1.158 | LRO1 | 22345606
PE (1-18:1, 2-16:1) diacylglycerol (1-16:0, 2-18:1) acyltransferase, ER membrane | diglyceride (1-16:0, 2-18:1) + phosphatidylethanolamine (1-18:1, 2-16:1) <=> triglyceride (1-16:0, 2-18:1, 3-16:1) + 1-acylglycerophosphoethanolamine (18:1) | endoplasmic reticulum membrane | 2.3.1.158 | LRO1 | 22345606
PC (1-16:0, 2-16:1) diacylglycerol (1-16:0, 2-18:1) acyltransferase, ER membrane | diglyceride (1-16:0, 2-18:1) + phosphatidylcholine (1-16:0, 2-16:1) <=> triglyceride (1-16:0, 2-18:1, 3-16:1) + 1-acylglycerophosphocholine (16:0) | endoplasmic reticulum membrane | 2.3.1.158 | LRO1 | 22345606
PC (1-16:1, 2-16:1) diacylglycerol (1-16:0, 2-18:1) acyltransferase, ER membrane | diglyceride (1-16:0, 2-18:1) + phosphatidylcholine (1-16:1, 2-16:1) <=> triglyceride (1-16:0, 2-18:1, 3-16:1) + 1-acylglycerophosphocholine (16:1) | endoplasmic reticulum membrane | 2.3.1.158 | LRO1 | 22345606
PC (1-18:1, 2-16:1) diacylglycerol (1-16:0, 2-18:1) acyltransferase, ER membrane | diglyceride (1-16:0, 2-18:1) + phosphatidylcholine (1-18:1, 2-16:1) <=> triglyceride (1-16:0, 2-18:1, 3-16:1) + 1-acylglycerophosphocholine (18:1) | endoplasmic reticulum membrane | 2.3.1.158 | LRO1 | 22345606
PC (1-18:1, 2-18:1) diacylglycerol (1-16:0, 2-18:1) acyltransferase, ER membrane | diglyceride (1-16:0, 2-18:1) + phosphatidylcholine (1-18:1, 2-18:1) <=> triglyceride (1-16:0, 2-18:1, 3-18:1) + 1-acylglycerophosphocholine (18:1) | endoplasmic reticulum membrane | 2.3.1.158 | LRO1 | 22345606
PE (1-16:0, 2-18:1) diacylglycerol (1-16:0, 2-18:1) acyltransferase, ER membrane | diglyceride (1-16:0, 2-18:1) + phosphatidylethanolamine (1-16:0, 2-18:1) <=> triglyceride (1-16:0, 2-18:1, 3-18:1) + 1-acylglycerophosphoethanolamine (16:0) | endoplasmic reticulum membrane | 2.3.1.158 | LRO1 | 22345606
PE (1-16:1, 2-18:1) diacylglycerol (1-16:0, 2-18:1) acyltransferase, ER membrane | diglyceride (1-16:0, 2-18:1) + phosphatidylethanolamine (1-16:1, 2-18:1) <=> triglyceride (1-16:0, 2-18:1, 3-18:1) + 1-acylglycerophosphoethanolamine (16:1) | endoplasmic reticulum membrane | 2.3.1.158 | LRO1 | 22345606
PE (1-18:0, 2-18:1) diacylglycerol (1-16:0, 2-18:1) acyltransferase, ER membrane | diglyceride (1-16:0, 2-18:1) + phosphatidylethanolamine (1-18:0, 2-18:1) <=> triglyceride (1-16:0, 2-18:1, 3-18:1) + 1-acylglycerophosphoethanolamine (18:0) | endoplasmic reticulum membrane | 2.3.1.158 | LRO1 | 22345606
PE (1-18:1, 2-18:1) diacylglycerol (1-16:0, 2-18:1) acyltransferase, ER membrane | diglyceride (1-16:0, 2-18:1) + phosphatidylethanolamine (1-18:1, 2-18:1) <=> triglyceride (1-16:0, 2-18:1, 3-18:1) + 1-acylglycerophosphoethanolamine (18:1) | endoplasmic reticulum membrane | 2.3.1.158 | LRO1 | 22345606
PC (1-16:0, 2-18:1) diacylglycerol (1-16:0, 2-18:1) acyltransferase, ER membrane | diglyceride (1-16:0, 2-18:1) + phosphatidylcholine (1-16:0, 2-18:1) <=> triglyceride (1-16:0, 2-18:1, 3-18:1) + 1-acylglycerophosphocholine (16:0) | endoplasmic reticulum membrane | 2.3.1.158 | LRO1 | 22345606
PC (1-16:1, 2-18:1) diacylglycerol (1-16:0, 2-18:1) acyltransferase, ER membrane | diglyceride (1-16:0, 2-18:1) + phosphatidylcholine (1-16:1, 2-18:1) <=> triglyceride (1-16:0, 2-18:1, 3-18:1) + 1-acylglycerophosphocholine (16:1) | endoplasmic reticulum membrane | 2.3.1.158 | LRO1 | 22345606
PC (1-18:0, 2-18:1) diacylglycerol (1-16:0, 2-18:1) acyltransferase, ER membrane | diglyceride (1-16:0, 2-18:1) + phosphatidylcholine (1-18:0, 2-18:1) <=> triglyceride (1-16:0, 2-18:1, 3-18:1) + 1-acylglycerophosphocholine (18:0) | endoplasmic reticulum membrane | 2.3.1.158 | LRO1 | 22345606
PC (1-18:0, 2-16:1) diacylglycerol (1-16:1, 2-18:1) acyltransferase, ER membrane | diglyceride (1-16:1, 2-18:1) + phosphatidylcholine (1-18:0, 2-16:1) <=> triglyceride (1-16:1, 2-18:1, 3-16:1) + 1-acylglycerophosphocholine (18:0) | endoplasmic reticulum membrane | 2.3.1.158 | LRO1 | 22345606
PE (1-16:0, 2-16:1) diacylglycerol (1-16:1, 2-18:1) acyltransferase, ER membrane | diglyceride (1-16:1, 2-18:1) + phosphatidylethanolamine (1-16:0, 2-16:1) <=> triglyceride (1-16:1, 2-18:1, 3-16:1) + 1-acylglycerophosphoethanolamine (16:0) | endoplasmic reticulum membrane | 2.3.1.158 | LRO1 | 22345606
PE (1-16:1, 2-16:1) diacylglycerol (1-16:1, 2-18:1) acyltransferase, ER membrane | diglyceride (1-16:1, 2-18:1) + phosphatidylethanolamine (1-16:1, 2-16:1) <=> triglyceride (1-16:1, 2-18:1, 3-16:1) + 1-acylglycerophosphoethanolamine (16:1) | endoplasmic reticulum membrane | 2.3.1.158 | LRO1 | 22345606
PE (1-18:0, 2-16:1) diacylglycerol (1-16:1, 2-18:1) acyltransferase, ER membrane | diglyceride (1-16:1, 2-18:1) + phosphatidylethanolamine (1-18:0, 2-16:1) <=> triglyceride (1-16:1, 2-18:1, 3-16:1) + 1-acylglycerophosphoethanolamine (18:0) | endoplasmic reticulum membrane | 2.3.1.158 | LRO1 | 22345606
PE (1-18:1, 2-16:1) diacylglycerol (1-16:1, 2-18:1) acyltransferase, ER membrane | diglyceride (1-16:1, 2-18:1) + phosphatidylethanolamine (1-18:1, 2-16:1) <=> triglyceride (1-16:1, 2-18:1, 3-16:1) + 1-acylglycerophosphoethanolamine (18:1) | endoplasmic reticulum membrane | 2.3.1.158 | LRO1 | 22345606
PC (1-16:0, 2-16:1) diacylglycerol (1-16:1, 2-18:1) acyltransferase, ER membrane | diglyceride (1-16:1, 2-18:1) + phosphatidylcholine (1-16:0, 2-16:1) <=> triglyceride (1-16:1, 2-18:1, 3-16:1) + 1-acylglycerophosphocholine (16:0) | endoplasmic reticulum membrane | 2.3.1.158 | LRO1 | 22345606
PC (1-16:1, 2-16:1) diacylglycerol (1-16:1, 2-18:1) acyltransferase, ER membrane | diglyceride (1-16:1, 2-18:1) + phosphatidylcholine (1-16:1, 2-16:1) <=> triglyceride (1-16:1, 2-18:1, 3-16:1) + 1-acylglycerophosphocholine (16:1) | endoplasmic reticulum membrane | 2.3.1.158 | LRO1 | 22345606
PC (1-18:1, 2-16:1) diacylglycerol (1-16:1, 2-18:1) acyltransferase, ER membrane | diglyceride (1-16:1, 2-18:1) + phosphatidylcholine (1-18:1, 2-16:1) <=> triglyceride (1-16:1, 2-18:1, 3-16:1) + 1-acylglycerophosphocholine (18:1) | endoplasmic reticulum membrane | 2.3.1.158 | LRO1 | 22345606
PC (1-18:1, 2-18:1) diacylglycerol (1-16:1, 2-18:1) acyltransferase, ER membrane | diglyceride (1-16:1, 2-18:1) + phosphatidylcholine (1-18:1, 2-18:1) <=> triglyceride (1-16:1, 2-18:1, 3-18:1) + 1-acylglycerophosphocholine (18:1) | endoplasmic reticulum membrane | 2.3.1.158 | LRO1 | 22345606
PE (1-16:0, 2-18:1) diacylglycerol (1-16:1, 2-18:1) acyltransferase, ER membrane | diglyceride (1-16:1, 2-18:1) + phosphatidylethanolamine (1-16:0, 2-18:1) <=> triglyceride (1-16:1, 2-18:1, 3-18:1) + 1-acylglycerophosphoethanolamine (16:0) | endoplasmic reticulum membrane | 2.3.1.158 | LRO1 | 22345606
PE (1-16:1, 2-18:1) diacylglycerol (1-16:1, 2-18:1) acyltransferase, ER membrane | diglyceride (1-16:1, 2-18:1) + phosphatidylethanolamine (1-16:1, 2-18:1) <=> triglyceride (1-16:1, 2-18:1, 3-18:1) + 1-acylglycerophosphoethanolamine (16:1) | endoplasmic reticulum membrane | 2.3.1.158 | LRO1 | 22345606
PE (1-18:0, 2-18:1) diacylglycerol (1-16:1, 2-18:1) acyltransferase, ER membrane | diglyceride (1-16:1, 2-18:1) + phosphatidylethanolamine (1-18:0, 2-18:1) <=> triglyceride (1-16:1, 2-18:1, 3-18:1) + 1-acylglycerophosphoethanolamine (18:0) | endoplasmic reticulum membrane | 2.3.1.158 | LRO1 | 22345606
PE (1-18:1, 2-18:1) diacylglycerol (1-16:1, 2-18:1) acyltransferase, ER membrane | diglyceride (1-16:1, 2-18:1) + phosphatidylethanolamine (1-18:1, 2-18:1) <=> triglyceride (1-16:1, 2-18:1, 3-18:1) + 1-acylglycerophosphoethanolamine (18:1) | endoplasmic reticulum membrane | 2.3.1.158 | LRO1 | 22345606
PC (1-16:0, 2-18:1) diacylglycerol (1-16:1, 2-18:1) acyltransferase, ER membrane | diglyceride (1-16:1, 2-18:1) + phosphatidylcholine (1-16:0, 2-18:1) <=> triglyceride (1-16:1, 2-18:1, 3-18:1) + 1-acylglycerophosphocholine (16:0) | endoplasmic reticulum membrane | 2.3.1.158 | LRO1 | 22345606

Subsystem: Glycerolipid metabolism